modelKMX_hLF (edkerk/pcSecYeastSpecies): Reactions with no subsystem (part 112 of 113)
Organism: an organism or community that the file does not name
17128 reactions and 738 genes.

- 253 ATP + 506 H2O + 253 GTP + 13 Val-tRNA(Val) + 5 Ile-tRNA(Ile) + 5 Leu-tRNA(Leu) + 2 Met-tRNA(Met) + Cys-tRNA(Cys) + His-tRNA(His) + 3 Tyr-tRNA(Tyr) + 13 Ala-tRNA(Ala) + 4 Asn-tRNA(Asn) + 6 Gln-tRNA(Gln) + 7 Gly-tRNA(Gly) + 22 Lys-tRNA(Lys) + 2 Phe-tRNA(Phe) + 5 Pro-tRNA(Pro) + 8 Ser-tRNA(Ser) + 8 Thr-tRNA(Thr) + 3 Asp-tRNA(Asp) + 13 s_0428 + 5 s_0748 => 506 H+ + 253 ADP + 506 phosphate + 253 GDP + 13 tRNA(Val), cytoplasmic + 5 tRNA(Ile), cytoplasmic + 5 tRNA(Leu), cytoplasmic + 2 tRNA(Met), cytoplasmic + tRNA(Cys), cytoplasmic + tRNA(His), cytoplasmic + 3 tRNA(Tyr), cytoplasmic + 13 tRNA(Ala), cytoplasmic + 4 tRNA(Asn), cytoplasmic + 6 tRNA(Gln), cytoplasmic + 7 tRNA(Gly), cytoplasmic + 22 tRNA(Lys), cytoplasmic + 2 tRNA(Phe), cytoplasmic + 5 tRNA(Pro), cytoplasmic + 8 tRNA(Ser), cytoplasmic + 8 tRNA(Thr), cytoplasmic + 3 tRNA(Asp), cytoplasmic + 13 s_1583 + 5 s_1591 + KLMA 70190 peptide in the cytoplasm. r_KLMA_70190_peptide_translation, no gene assigned.
- 1033 ATP + 2066 H2O + 1033 GTP + 36 Val-tRNA(Val) + 24 Ile-tRNA(Ile) + 46 Leu-tRNA(Leu) + 16 Trp-tRNA(Trp) + 11 Met-tRNA(Met) + 13 Cys-tRNA(Cys) + 17 His-tRNA(His) + 11 Tyr-tRNA(Tyr) + 29 Ala-tRNA(Ala) + 21 Asn-tRNA(Asn) + 14 Gln-tRNA(Gln) + 37 Gly-tRNA(Gly) + 41 Lys-tRNA(Lys) + 12 Phe-tRNA(Phe) + 22 Pro-tRNA(Pro) + 46 Ser-tRNA(Ser) + 38 Thr-tRNA(Thr) + 34 Asp-tRNA(Asp) + 25 s_0428 + 23 s_0748 => 2066 H+ + 1033 ADP + 2066 phosphate + 1033 GDP + 36 tRNA(Val), cytoplasmic + 24 tRNA(Ile), cytoplasmic + 46 tRNA(Leu), cytoplasmic + 16 tRNA(Trp), cytoplasmic + 11 tRNA(Met), cytoplasmic + 13 tRNA(Cys), cytoplasmic + 17 tRNA(His), cytoplasmic + 11 tRNA(Tyr), cytoplasmic + 29 tRNA(Ala), cytoplasmic + 21 tRNA(Asn), cytoplasmic + 14 tRNA(Gln), cytoplasmic + 37 tRNA(Gly), cytoplasmic + 41 tRNA(Lys), cytoplasmic + 12 tRNA(Phe), cytoplasmic + 22 tRNA(Pro), cytoplasmic + 46 tRNA(Ser), cytoplasmic + 38 tRNA(Thr), cytoplasmic + 34 tRNA(Asp), cytoplasmic + 25 s_1583 + 23 s_1591 + KLMA 70197 peptide in the cytoplasm. r_KLMA_70197_peptide_translation, no gene assigned.
- 885 ATP + 1770 H2O + 885 GTP + 29 Val-tRNA(Val) + 39 Ile-tRNA(Ile) + 59 Leu-tRNA(Leu) + 5 Trp-tRNA(Trp) + 8 Met-tRNA(Met) + Cys-tRNA(Cys) + 10 His-tRNA(His) + 19 Tyr-tRNA(Tyr) + 23 Ala-tRNA(Ala) + 21 Asn-tRNA(Asn) + 20 Gln-tRNA(Gln) + 10 Gly-tRNA(Gly) + 47 Lys-tRNA(Lys) + 9 Phe-tRNA(Phe) + 8 Pro-tRNA(Pro) + 30 Ser-tRNA(Ser) + 18 Thr-tRNA(Thr) + 28 Asp-tRNA(Asp) + 16 s_0428 + 42 s_0748 => 1770 H+ + 885 ADP + 1770 phosphate + 885 GDP + 29 tRNA(Val), cytoplasmic + 39 tRNA(Ile), cytoplasmic + 59 tRNA(Leu), cytoplasmic + 5 tRNA(Trp), cytoplasmic + 8 tRNA(Met), cytoplasmic + tRNA(Cys), cytoplasmic + 10 tRNA(His), cytoplasmic + 19 tRNA(Tyr), cytoplasmic + 23 tRNA(Ala), cytoplasmic + 21 tRNA(Asn), cytoplasmic + 20 tRNA(Gln), cytoplasmic + 10 tRNA(Gly), cytoplasmic + 47 tRNA(Lys), cytoplasmic + 9 tRNA(Phe), cytoplasmic + 8 tRNA(Pro), cytoplasmic + 30 tRNA(Ser), cytoplasmic + 18 tRNA(Thr), cytoplasmic + 28 tRNA(Asp), cytoplasmic + 16 s_1583 + 42 s_1591 + KLMA 70234 peptide in the cytoplasm. r_KLMA_70234_peptide_translation, no gene assigned.
- 1659 ATP + 3318 H2O + 1659 GTP + 35 Val-tRNA(Val) + 49 Ile-tRNA(Ile) + 79 Leu-tRNA(Leu) + 4 Trp-tRNA(Trp) + 15 Met-tRNA(Met) + 4 Cys-tRNA(Cys) + 14 His-tRNA(His) + 20 Tyr-tRNA(Tyr) + 47 Ala-tRNA(Ala) + 38 Asn-tRNA(Asn) + 41 Gln-tRNA(Gln) + 35 Gly-tRNA(Gly) + 99 Lys-tRNA(Lys) + 36 Phe-tRNA(Phe) + 31 Pro-tRNA(Pro) + 58 Ser-tRNA(Ser) + 33 Thr-tRNA(Thr) + 57 Asp-tRNA(Asp) + 44 s_0428 + 90 s_0748 => 3318 H+ + 1659 ADP + 3318 phosphate + 1659 GDP + 35 tRNA(Val), cytoplasmic + 49 tRNA(Ile), cytoplasmic + 79 tRNA(Leu), cytoplasmic + 4 tRNA(Trp), cytoplasmic + 15 tRNA(Met), cytoplasmic + 4 tRNA(Cys), cytoplasmic + 14 tRNA(His), cytoplasmic + 20 tRNA(Tyr), cytoplasmic + 47 tRNA(Ala), cytoplasmic + 38 tRNA(Asn), cytoplasmic + 41 tRNA(Gln), cytoplasmic + 35 tRNA(Gly), cytoplasmic + 99 tRNA(Lys), cytoplasmic + 36 tRNA(Phe), cytoplasmic + 31 tRNA(Pro), cytoplasmic + 58 tRNA(Ser), cytoplasmic + 33 tRNA(Thr), cytoplasmic + 57 tRNA(Asp), cytoplasmic + 44 s_1583 + 90 s_1591 + KLMA 70235 peptide in the cytoplasm. r_KLMA_70235_peptide_translation, no gene assigned.
- 1221 ATP + 2442 H2O + 1221 GTP + 27 Val-tRNA(Val) + 22 Ile-tRNA(Ile) + 43 Leu-tRNA(Leu) + 3 Trp-tRNA(Trp) + 12 Met-tRNA(Met) + 2 Cys-tRNA(Cys) + 5 His-tRNA(His) + 19 Tyr-tRNA(Tyr) + 37 Ala-tRNA(Ala) + 30 Asn-tRNA(Asn) + 24 Gln-tRNA(Gln) + 27 Gly-tRNA(Gly) + 72 Lys-tRNA(Lys) + 16 Phe-tRNA(Phe) + 10 Pro-tRNA(Pro) + 43 Ser-tRNA(Ser) + 22 Thr-tRNA(Thr) + 64 Asp-tRNA(Asp) + 29 s_0428 + 103 s_0748 => 2442 H+ + 1221 ADP + 2442 phosphate + 1221 GDP + 27 tRNA(Val), cytoplasmic + 22 tRNA(Ile), cytoplasmic + 43 tRNA(Leu), cytoplasmic + 3 tRNA(Trp), cytoplasmic + 12 tRNA(Met), cytoplasmic + 2 tRNA(Cys), cytoplasmic + 5 tRNA(His), cytoplasmic + 19 tRNA(Tyr), cytoplasmic + 37 tRNA(Ala), cytoplasmic + 30 tRNA(Asn), cytoplasmic + 24 tRNA(Gln), cytoplasmic + 27 tRNA(Gly), cytoplasmic + 72 tRNA(Lys), cytoplasmic + 16 tRNA(Phe), cytoplasmic + 10 tRNA(Pro), cytoplasmic + 43 tRNA(Ser), cytoplasmic + 22 tRNA(Thr), cytoplasmic + 64 tRNA(Asp), cytoplasmic + 29 s_1583 + 103 s_1591 + KLMA 70238 peptide in the cytoplasm. r_KLMA_70238_peptide_translation, no gene assigned.
- 1047 ATP + 2094 H2O + 1047 GTP + 23 Val-tRNA(Val) + 29 Ile-tRNA(Ile) + 72 Leu-tRNA(Leu) + 9 Trp-tRNA(Trp) + 13 Met-tRNA(Met) + 6 Cys-tRNA(Cys) + 14 His-tRNA(His) + 26 Tyr-tRNA(Tyr) + 21 Ala-tRNA(Ala) + 35 Asn-tRNA(Asn) + 21 Gln-tRNA(Gln) + 10 Gly-tRNA(Gly) + 39 Lys-tRNA(Lys) + 33 Phe-tRNA(Phe) + 24 Pro-tRNA(Pro) + 50 Ser-tRNA(Ser) + 22 Thr-tRNA(Thr) + 22 Asp-tRNA(Asp) + 15 s_0428 + 39 s_0748 => 2094 H+ + 1047 ADP + 2094 phosphate + 1047 GDP + 23 tRNA(Val), cytoplasmic + 29 tRNA(Ile), cytoplasmic + 72 tRNA(Leu), cytoplasmic + 9 tRNA(Trp), cytoplasmic + 13 tRNA(Met), cytoplasmic + 6 tRNA(Cys), cytoplasmic + 14 tRNA(His), cytoplasmic + 26 tRNA(Tyr), cytoplasmic + 21 tRNA(Ala), cytoplasmic + 35 tRNA(Asn), cytoplasmic + 21 tRNA(Gln), cytoplasmic + 10 tRNA(Gly), cytoplasmic + 39 tRNA(Lys), cytoplasmic + 33 tRNA(Phe), cytoplasmic + 24 tRNA(Pro), cytoplasmic + 50 tRNA(Ser), cytoplasmic + 22 tRNA(Thr), cytoplasmic + 22 tRNA(Asp), cytoplasmic + 15 s_1583 + 39 s_1591 + KLMA 70282 peptide in the cytoplasm. r_KLMA_70282_peptide_translation, no gene assigned.
- 503 ATP + 1006 H2O + 503 GTP + 18 Val-tRNA(Val) + 11 Ile-tRNA(Ile) + 17 Leu-tRNA(Leu) + 3 Met-tRNA(Met) + 2 His-tRNA(His) + Tyr-tRNA(Tyr) + 20 Ala-tRNA(Ala) + 9 Asn-tRNA(Asn) + 7 Gln-tRNA(Gln) + 6 Gly-tRNA(Gly) + 39 Lys-tRNA(Lys) + 5 Phe-tRNA(Phe) + 3 Pro-tRNA(Pro) + 33 Ser-tRNA(Ser) + 8 Thr-tRNA(Thr) + 25 Asp-tRNA(Asp) + 12 s_0428 + 32 s_0748 => 1006 H+ + 503 ADP + 1006 phosphate + 503 GDP + 18 tRNA(Val), cytoplasmic + 11 tRNA(Ile), cytoplasmic + 17 tRNA(Leu), cytoplasmic + 3 tRNA(Met), cytoplasmic + 2 tRNA(His), cytoplasmic + tRNA(Tyr), cytoplasmic + 20 tRNA(Ala), cytoplasmic + 9 tRNA(Asn), cytoplasmic + 7 tRNA(Gln), cytoplasmic + 6 tRNA(Gly), cytoplasmic + 39 tRNA(Lys), cytoplasmic + 5 tRNA(Phe), cytoplasmic + 3 tRNA(Pro), cytoplasmic + 33 tRNA(Ser), cytoplasmic + 8 tRNA(Thr), cytoplasmic + 25 tRNA(Asp), cytoplasmic + 12 s_1583 + 32 s_1591 + KLMA 70284 peptide in the cytoplasm. r_KLMA_70284_peptide_translation, no gene assigned.
- 1199 ATP + 2398 H2O + 1199 GTP + 36 Val-tRNA(Val) + 42 Ile-tRNA(Ile) + 39 Leu-tRNA(Leu) + 9 Trp-tRNA(Trp) + 6 Met-tRNA(Met) + 7 Cys-tRNA(Cys) + 6 His-tRNA(His) + 18 Tyr-tRNA(Tyr) + 41 Ala-tRNA(Ala) + 31 Asn-tRNA(Asn) + 21 Gln-tRNA(Gln) + 39 Gly-tRNA(Gly) + 52 Lys-tRNA(Lys) + 20 Phe-tRNA(Phe) + 19 Pro-tRNA(Pro) + 48 Ser-tRNA(Ser) + 31 Thr-tRNA(Thr) + 43 Asp-tRNA(Asp) + 35 s_0428 + 56 s_0748 => 2398 H+ + 1199 ADP + 2398 phosphate + 1199 GDP + 36 tRNA(Val), cytoplasmic + 42 tRNA(Ile), cytoplasmic + 39 tRNA(Leu), cytoplasmic + 9 tRNA(Trp), cytoplasmic + 6 tRNA(Met), cytoplasmic + 7 tRNA(Cys), cytoplasmic + 6 tRNA(His), cytoplasmic + 18 tRNA(Tyr), cytoplasmic + 41 tRNA(Ala), cytoplasmic + 31 tRNA(Asn), cytoplasmic + 21 tRNA(Gln), cytoplasmic + 39 tRNA(Gly), cytoplasmic + 52 tRNA(Lys), cytoplasmic + 20 tRNA(Phe), cytoplasmic + 19 tRNA(Pro), cytoplasmic + 48 tRNA(Ser), cytoplasmic + 31 tRNA(Thr), cytoplasmic + 43 tRNA(Asp), cytoplasmic + 35 s_1583 + 56 s_1591 + KLMA 70290 peptide in the cytoplasm. r_KLMA_70290_peptide_translation, no gene assigned.
- 293 ATP + 586 H2O + 293 GTP + 13 Val-tRNA(Val) + 6 Ile-tRNA(Ile) + 12 Leu-tRNA(Leu) + 2 Trp-tRNA(Trp) + 2 Met-tRNA(Met) + 2 Cys-tRNA(Cys) + 2 His-tRNA(His) + Tyr-tRNA(Tyr) + 9 Ala-tRNA(Ala) + 8 Asn-tRNA(Asn) + 2 Gln-tRNA(Gln) + 16 Gly-tRNA(Gly) + 22 Lys-tRNA(Lys) + 6 Phe-tRNA(Phe) + 6 Pro-tRNA(Pro) + 10 Ser-tRNA(Ser) + 4 Thr-tRNA(Thr) + 4 Asp-tRNA(Asp) + 12 s_0428 + 7 s_0748 => 586 H+ + 293 ADP + 586 phosphate + 293 GDP + 13 tRNA(Val), cytoplasmic + 6 tRNA(Ile), cytoplasmic + 12 tRNA(Leu), cytoplasmic + 2 tRNA(Trp), cytoplasmic + 2 tRNA(Met), cytoplasmic + 2 tRNA(Cys), cytoplasmic + 2 tRNA(His), cytoplasmic + tRNA(Tyr), cytoplasmic + 9 tRNA(Ala), cytoplasmic + 8 tRNA(Asn), cytoplasmic + 2 tRNA(Gln), cytoplasmic + 16 tRNA(Gly), cytoplasmic + 22 tRNA(Lys), cytoplasmic + 6 tRNA(Phe), cytoplasmic + 6 tRNA(Pro), cytoplasmic + 10 tRNA(Ser), cytoplasmic + 4 tRNA(Thr), cytoplasmic + 4 tRNA(Asp), cytoplasmic + 12 s_1583 + 7 s_1591 + KLMA 70297 peptide in the cytoplasm. r_KLMA_70297_peptide_translation, no gene assigned.
- 393 ATP + 786 H2O + 393 GTP + 16 Val-tRNA(Val) + 11 Ile-tRNA(Ile) + 24 Leu-tRNA(Leu) + 5 Met-tRNA(Met) + Cys-tRNA(Cys) + 3 His-tRNA(His) + 11 Tyr-tRNA(Tyr) + 13 Ala-tRNA(Ala) + 3 Asn-tRNA(Asn) + 9 Gln-tRNA(Gln) + 12 Gly-tRNA(Gly) + 15 Lys-tRNA(Lys) + 8 Phe-tRNA(Phe) + 6 Pro-tRNA(Pro) + 12 Ser-tRNA(Ser) + 10 Thr-tRNA(Thr) + 15 Asp-tRNA(Asp) + 11 s_0428 + 11 s_0748 => 786 H+ + 393 ADP + 786 phosphate + 393 GDP + 16 tRNA(Val), cytoplasmic + 11 tRNA(Ile), cytoplasmic + 24 tRNA(Leu), cytoplasmic + 5 tRNA(Met), cytoplasmic + tRNA(Cys), cytoplasmic + 3 tRNA(His), cytoplasmic + 11 tRNA(Tyr), cytoplasmic + 13 tRNA(Ala), cytoplasmic + 3 tRNA(Asn), cytoplasmic + 9 tRNA(Gln), cytoplasmic + 12 tRNA(Gly), cytoplasmic + 15 tRNA(Lys), cytoplasmic + 8 tRNA(Phe), cytoplasmic + 6 tRNA(Pro), cytoplasmic + 12 tRNA(Ser), cytoplasmic + 10 tRNA(Thr), cytoplasmic + 15 tRNA(Asp), cytoplasmic + 11 s_1583 + 11 s_1591 + KLMA 70315 peptide in the cytoplasm. r_KLMA_70315_peptide_translation, no gene assigned.
- 511 ATP + 1022 H2O + 511 GTP + 23 Val-tRNA(Val) + 16 Ile-tRNA(Ile) + 20 Leu-tRNA(Leu) + Trp-tRNA(Trp) + 2 Met-tRNA(Met) + 5 Cys-tRNA(Cys) + 3 His-tRNA(His) + 9 Tyr-tRNA(Tyr) + 15 Ala-tRNA(Ala) + 8 Asn-tRNA(Asn) + 16 Gln-tRNA(Gln) + 15 Gly-tRNA(Gly) + 19 Lys-tRNA(Lys) + 6 Phe-tRNA(Phe) + 11 Pro-tRNA(Pro) + 19 Ser-tRNA(Ser) + 15 Thr-tRNA(Thr) + 15 Asp-tRNA(Asp) + 16 s_0428 + 21 s_0748 => 1022 H+ + 511 ADP + 1022 phosphate + 511 GDP + 23 tRNA(Val), cytoplasmic + 16 tRNA(Ile), cytoplasmic + 20 tRNA(Leu), cytoplasmic + tRNA(Trp), cytoplasmic + 2 tRNA(Met), cytoplasmic + 5 tRNA(Cys), cytoplasmic + 3 tRNA(His), cytoplasmic + 9 tRNA(Tyr), cytoplasmic + 15 tRNA(Ala), cytoplasmic + 8 tRNA(Asn), cytoplasmic + 16 tRNA(Gln), cytoplasmic + 15 tRNA(Gly), cytoplasmic + 19 tRNA(Lys), cytoplasmic + 6 tRNA(Phe), cytoplasmic + 11 tRNA(Pro), cytoplasmic + 19 tRNA(Ser), cytoplasmic + 15 tRNA(Thr), cytoplasmic + 15 tRNA(Asp), cytoplasmic + 16 s_1583 + 21 s_1591 + KLMA 70322 peptide in the cytoplasm. r_KLMA_70322_peptide_translation, no gene assigned.
- 389 ATP + 778 H2O + 389 GTP + 11 Val-tRNA(Val) + 9 Ile-tRNA(Ile) + 15 Leu-tRNA(Leu) + 2 Trp-tRNA(Trp) + 5 Met-tRNA(Met) + 6 His-tRNA(His) + 4 Tyr-tRNA(Tyr) + 27 Ala-tRNA(Ala) + 7 Asn-tRNA(Asn) + 6 Gln-tRNA(Gln) + 9 Gly-tRNA(Gly) + 24 Lys-tRNA(Lys) + Phe-tRNA(Phe) + 4 Pro-tRNA(Pro) + 9 Ser-tRNA(Ser) + 6 Thr-tRNA(Thr) + 6 Asp-tRNA(Asp) + 30 s_0428 + 13 s_0748 => 778 H+ + 389 ADP + 778 phosphate + 389 GDP + 11 tRNA(Val), cytoplasmic + 9 tRNA(Ile), cytoplasmic + 15 tRNA(Leu), cytoplasmic + 2 tRNA(Trp), cytoplasmic + 5 tRNA(Met), cytoplasmic + 6 tRNA(His), cytoplasmic + 4 tRNA(Tyr), cytoplasmic + 27 tRNA(Ala), cytoplasmic + 7 tRNA(Asn), cytoplasmic + 6 tRNA(Gln), cytoplasmic + 9 tRNA(Gly), cytoplasmic + 24 tRNA(Lys), cytoplasmic + tRNA(Phe), cytoplasmic + 4 tRNA(Pro), cytoplasmic + 9 tRNA(Ser), cytoplasmic + 6 tRNA(Thr), cytoplasmic + 6 tRNA(Asp), cytoplasmic + 30 s_1583 + 13 s_1591 + KLMA 70358 peptide in the cytoplasm. r_KLMA_70358_peptide_translation, no gene assigned.
- 2025 ATP + 4050 H2O + 2025 GTP + 46 Val-tRNA(Val) + 43 Ile-tRNA(Ile) + 107 Leu-tRNA(Leu) + 5 Trp-tRNA(Trp) + 14 Met-tRNA(Met) + 2 Cys-tRNA(Cys) + 16 His-tRNA(His) + 30 Tyr-tRNA(Tyr) + 61 Ala-tRNA(Ala) + 52 Asn-tRNA(Asn) + 39 Gln-tRNA(Gln) + 39 Gly-tRNA(Gly) + 109 Lys-tRNA(Lys) + 44 Phe-tRNA(Phe) + 33 Pro-tRNA(Pro) + 80 Ser-tRNA(Ser) + 43 Thr-tRNA(Thr) + 100 Asp-tRNA(Asp) + 28 s_0428 + 121 s_0748 => 4050 H+ + 2025 ADP + 4050 phosphate + 2025 GDP + 46 tRNA(Val), cytoplasmic + 43 tRNA(Ile), cytoplasmic + 107 tRNA(Leu), cytoplasmic + 5 tRNA(Trp), cytoplasmic + 14 tRNA(Met), cytoplasmic + 2 tRNA(Cys), cytoplasmic + 16 tRNA(His), cytoplasmic + 30 tRNA(Tyr), cytoplasmic + 61 tRNA(Ala), cytoplasmic + 52 tRNA(Asn), cytoplasmic + 39 tRNA(Gln), cytoplasmic + 39 tRNA(Gly), cytoplasmic + 109 tRNA(Lys), cytoplasmic + 44 tRNA(Phe), cytoplasmic + 33 tRNA(Pro), cytoplasmic + 80 tRNA(Ser), cytoplasmic + 43 tRNA(Thr), cytoplasmic + 100 tRNA(Asp), cytoplasmic + 28 s_1583 + 121 s_1591 + KLMA 70362 peptide in the cytoplasm. r_KLMA_70362_peptide_translation, no gene assigned.
- 299 ATP + 598 H2O + 299 GTP + 5 Val-tRNA(Val) + 12 Ile-tRNA(Ile) + 13 Leu-tRNA(Leu) + 3 Trp-tRNA(Trp) + 3 Met-tRNA(Met) + 3 Cys-tRNA(Cys) + 4 His-tRNA(His) + 7 Tyr-tRNA(Tyr) + 10 Ala-tRNA(Ala) + 6 Asn-tRNA(Asn) + 2 Gln-tRNA(Gln) + 7 Gly-tRNA(Gly) + 12 Lys-tRNA(Lys) + 5 Phe-tRNA(Phe) + 15 Pro-tRNA(Pro) + 13 Ser-tRNA(Ser) + 10 Thr-tRNA(Thr) + 12 Asp-tRNA(Asp) + 3 s_0428 + 4 s_0748 => 598 H+ + 299 ADP + 598 phosphate + 299 GDP + 5 tRNA(Val), cytoplasmic + 12 tRNA(Ile), cytoplasmic + 13 tRNA(Leu), cytoplasmic + 3 tRNA(Trp), cytoplasmic + 3 tRNA(Met), cytoplasmic + 3 tRNA(Cys), cytoplasmic + 4 tRNA(His), cytoplasmic + 7 tRNA(Tyr), cytoplasmic + 10 tRNA(Ala), cytoplasmic + 6 tRNA(Asn), cytoplasmic + 2 tRNA(Gln), cytoplasmic + 7 tRNA(Gly), cytoplasmic + 12 tRNA(Lys), cytoplasmic + 5 tRNA(Phe), cytoplasmic + 15 tRNA(Pro), cytoplasmic + 13 tRNA(Ser), cytoplasmic + 10 tRNA(Thr), cytoplasmic + 12 tRNA(Asp), cytoplasmic + 3 s_1583 + 4 s_1591 + KLMA 70365 peptide in the cytoplasm. r_KLMA_70365_peptide_translation, no gene assigned.
- 779 ATP + 1558 H2O + 779 GTP + 20 Val-tRNA(Val) + 23 Ile-tRNA(Ile) + 42 Leu-tRNA(Leu) + 4 Trp-tRNA(Trp) + 7 Met-tRNA(Met) + 6 Cys-tRNA(Cys) + 7 His-tRNA(His) + 14 Tyr-tRNA(Tyr) + 23 Ala-tRNA(Ala) + 22 Asn-tRNA(Asn) + 12 Gln-tRNA(Gln) + 17 Gly-tRNA(Gly) + 34 Lys-tRNA(Lys) + 21 Phe-tRNA(Phe) + 10 Pro-tRNA(Pro) + 29 Ser-tRNA(Ser) + 25 Thr-tRNA(Thr) + 25 Asp-tRNA(Asp) + 20 s_0428 + 28 s_0748 => 1558 H+ + 779 ADP + 1558 phosphate + 779 GDP + 20 tRNA(Val), cytoplasmic + 23 tRNA(Ile), cytoplasmic + 42 tRNA(Leu), cytoplasmic + 4 tRNA(Trp), cytoplasmic + 7 tRNA(Met), cytoplasmic + 6 tRNA(Cys), cytoplasmic + 7 tRNA(His), cytoplasmic + 14 tRNA(Tyr), cytoplasmic + 23 tRNA(Ala), cytoplasmic + 22 tRNA(Asn), cytoplasmic + 12 tRNA(Gln), cytoplasmic + 17 tRNA(Gly), cytoplasmic + 34 tRNA(Lys), cytoplasmic + 21 tRNA(Phe), cytoplasmic + 10 tRNA(Pro), cytoplasmic + 29 tRNA(Ser), cytoplasmic + 25 tRNA(Thr), cytoplasmic + 25 tRNA(Asp), cytoplasmic + 20 s_1583 + 28 s_1591 + KLMA 70380 peptide in the cytoplasm. r_KLMA_70380_peptide_translation, no gene assigned.
- 525 ATP + 1050 H2O + 525 GTP + 22 Val-tRNA(Val) + 14 Ile-tRNA(Ile) + 17 Leu-tRNA(Leu) + 3 Trp-tRNA(Trp) + 8 Met-tRNA(Met) + Cys-tRNA(Cys) + 7 His-tRNA(His) + 5 Tyr-tRNA(Tyr) + 16 Ala-tRNA(Ala) + 9 Asn-tRNA(Asn) + 12 Gln-tRNA(Gln) + 18 Gly-tRNA(Gly) + 38 Lys-tRNA(Lys) + 6 Phe-tRNA(Phe) + 12 Pro-tRNA(Pro) + 14 Ser-tRNA(Ser) + 14 Thr-tRNA(Thr) + 7 Asp-tRNA(Asp) + 18 s_0428 + 21 s_0748 => 1050 H+ + 525 ADP + 1050 phosphate + 525 GDP + 22 tRNA(Val), cytoplasmic + 14 tRNA(Ile), cytoplasmic + 17 tRNA(Leu), cytoplasmic + 3 tRNA(Trp), cytoplasmic + 8 tRNA(Met), cytoplasmic + tRNA(Cys), cytoplasmic + 7 tRNA(His), cytoplasmic + 5 tRNA(Tyr), cytoplasmic + 16 tRNA(Ala), cytoplasmic + 9 tRNA(Asn), cytoplasmic + 12 tRNA(Gln), cytoplasmic + 18 tRNA(Gly), cytoplasmic + 38 tRNA(Lys), cytoplasmic + 6 tRNA(Phe), cytoplasmic + 12 tRNA(Pro), cytoplasmic + 14 tRNA(Ser), cytoplasmic + 14 tRNA(Thr), cytoplasmic + 7 tRNA(Asp), cytoplasmic + 18 s_1583 + 21 s_1591 + KLMA 70414 peptide in the cytoplasm. r_KLMA_70414_peptide_translation, no gene assigned.
- 573 ATP + 1146 H2O + 573 GTP + 12 Val-tRNA(Val) + 9 Ile-tRNA(Ile) + 17 Leu-tRNA(Leu) + 2 Trp-tRNA(Trp) + 9 Met-tRNA(Met) + 4 His-tRNA(His) + 5 Tyr-tRNA(Tyr) + 26 Ala-tRNA(Ala) + 11 Asn-tRNA(Asn) + 11 Gln-tRNA(Gln) + 21 Gly-tRNA(Gly) + 29 Lys-tRNA(Lys) + 7 Phe-tRNA(Phe) + 8 Pro-tRNA(Pro) + 32 Ser-tRNA(Ser) + 10 Thr-tRNA(Thr) + 12 Asp-tRNA(Asp) + 24 s_0428 + 37 s_0748 => 1146 H+ + 573 ADP + 1146 phosphate + 573 GDP + 12 tRNA(Val), cytoplasmic + 9 tRNA(Ile), cytoplasmic + 17 tRNA(Leu), cytoplasmic + 2 tRNA(Trp), cytoplasmic + 9 tRNA(Met), cytoplasmic + 4 tRNA(His), cytoplasmic + 5 tRNA(Tyr), cytoplasmic + 26 tRNA(Ala), cytoplasmic + 11 tRNA(Asn), cytoplasmic + 11 tRNA(Gln), cytoplasmic + 21 tRNA(Gly), cytoplasmic + 29 tRNA(Lys), cytoplasmic + 7 tRNA(Phe), cytoplasmic + 8 tRNA(Pro), cytoplasmic + 32 tRNA(Ser), cytoplasmic + 10 tRNA(Thr), cytoplasmic + 12 tRNA(Asp), cytoplasmic + 24 s_1583 + 37 s_1591 + KLMA 70415 peptide in the cytoplasm. r_KLMA_70415_peptide_translation, no gene assigned.
- 1355 ATP + 2710 H2O + 1355 GTP + 47 Val-tRNA(Val) + 38 Ile-tRNA(Ile) + 72 Leu-tRNA(Leu) + 7 Trp-tRNA(Trp) + 17 Met-tRNA(Met) + 9 Cys-tRNA(Cys) + 15 His-tRNA(His) + 22 Tyr-tRNA(Tyr) + 34 Ala-tRNA(Ala) + 33 Asn-tRNA(Asn) + 28 Gln-tRNA(Gln) + 25 Gly-tRNA(Gly) + 58 Lys-tRNA(Lys) + 34 Phe-tRNA(Phe) + 23 Pro-tRNA(Pro) + 53 Ser-tRNA(Ser) + 27 Thr-tRNA(Thr) + 42 Asp-tRNA(Asp) + 38 s_0428 + 55 s_0748 => 2710 H+ + 1355 ADP + 2710 phosphate + 1355 GDP + 47 tRNA(Val), cytoplasmic + 38 tRNA(Ile), cytoplasmic + 72 tRNA(Leu), cytoplasmic + 7 tRNA(Trp), cytoplasmic + 17 tRNA(Met), cytoplasmic + 9 tRNA(Cys), cytoplasmic + 15 tRNA(His), cytoplasmic + 22 tRNA(Tyr), cytoplasmic + 34 tRNA(Ala), cytoplasmic + 33 tRNA(Asn), cytoplasmic + 28 tRNA(Gln), cytoplasmic + 25 tRNA(Gly), cytoplasmic + 58 tRNA(Lys), cytoplasmic + 34 tRNA(Phe), cytoplasmic + 23 tRNA(Pro), cytoplasmic + 53 tRNA(Ser), cytoplasmic + 27 tRNA(Thr), cytoplasmic + 42 tRNA(Asp), cytoplasmic + 38 s_1583 + 55 s_1591 + KLMA 70417 peptide in the cytoplasm. r_KLMA_70417_peptide_translation, no gene assigned.
- 991 ATP + 1982 H2O + 991 GTP + 28 Val-tRNA(Val) + 18 Ile-tRNA(Ile) + 34 Leu-tRNA(Leu) + 2 Trp-tRNA(Trp) + 12 Met-tRNA(Met) + 8 His-tRNA(His) + 14 Tyr-tRNA(Tyr) + 43 Ala-tRNA(Ala) + 19 Asn-tRNA(Asn) + 19 Gln-tRNA(Gln) + 23 Gly-tRNA(Gly) + 52 Lys-tRNA(Lys) + 19 Phe-tRNA(Phe) + 22 Pro-tRNA(Pro) + 35 Ser-tRNA(Ser) + 13 Thr-tRNA(Thr) + 54 Asp-tRNA(Asp) + 21 s_0428 + 59 s_0748 => 1982 H+ + 991 ADP + 1982 phosphate + 991 GDP + 28 tRNA(Val), cytoplasmic + 18 tRNA(Ile), cytoplasmic + 34 tRNA(Leu), cytoplasmic + 2 tRNA(Trp), cytoplasmic + 12 tRNA(Met), cytoplasmic + 8 tRNA(His), cytoplasmic + 14 tRNA(Tyr), cytoplasmic + 43 tRNA(Ala), cytoplasmic + 19 tRNA(Asn), cytoplasmic + 19 tRNA(Gln), cytoplasmic + 23 tRNA(Gly), cytoplasmic + 52 tRNA(Lys), cytoplasmic + 19 tRNA(Phe), cytoplasmic + 22 tRNA(Pro), cytoplasmic + 35 tRNA(Ser), cytoplasmic + 13 tRNA(Thr), cytoplasmic + 54 tRNA(Asp), cytoplasmic + 21 s_1583 + 59 s_1591 + KLMA 70419 peptide in the cytoplasm. r_KLMA_70419_peptide_translation, no gene assigned.
- 945 ATP + 1890 H2O + 945 GTP + 33 Val-tRNA(Val) + 29 Ile-tRNA(Ile) + 34 Leu-tRNA(Leu) + 3 Trp-tRNA(Trp) + 12 Met-tRNA(Met) + 6 Cys-tRNA(Cys) + 2 His-tRNA(His) + 11 Tyr-tRNA(Tyr) + 38 Ala-tRNA(Ala) + 14 Asn-tRNA(Asn) + 13 Gln-tRNA(Gln) + 36 Gly-tRNA(Gly) + 38 Lys-tRNA(Lys) + 14 Phe-tRNA(Phe) + 29 Pro-tRNA(Pro) + 30 Ser-tRNA(Ser) + 24 Thr-tRNA(Thr) + 30 Asp-tRNA(Asp) + 32 s_0428 + 44 s_0748 => 1890 H+ + 945 ADP + 1890 phosphate + 945 GDP + 33 tRNA(Val), cytoplasmic + 29 tRNA(Ile), cytoplasmic + 34 tRNA(Leu), cytoplasmic + 3 tRNA(Trp), cytoplasmic + 12 tRNA(Met), cytoplasmic + 6 tRNA(Cys), cytoplasmic + 2 tRNA(His), cytoplasmic + 11 tRNA(Tyr), cytoplasmic + 38 tRNA(Ala), cytoplasmic + 14 tRNA(Asn), cytoplasmic + 13 tRNA(Gln), cytoplasmic + 36 tRNA(Gly), cytoplasmic + 38 tRNA(Lys), cytoplasmic + 14 tRNA(Phe), cytoplasmic + 29 tRNA(Pro), cytoplasmic + 30 tRNA(Ser), cytoplasmic + 24 tRNA(Thr), cytoplasmic + 30 tRNA(Asp), cytoplasmic + 32 s_1583 + 44 s_1591 + KLMA 70422 peptide in the cytoplasm. r_KLMA_70422_peptide_translation, no gene assigned.
- 625 ATP + 1250 H2O + 625 GTP + 30 Val-tRNA(Val) + 14 Ile-tRNA(Ile) + 26 Leu-tRNA(Leu) + 3 Trp-tRNA(Trp) + 22 Met-tRNA(Met) + Cys-tRNA(Cys) + 10 His-tRNA(His) + 7 Tyr-tRNA(Tyr) + 18 Ala-tRNA(Ala) + 16 Asn-tRNA(Asn) + 18 Gln-tRNA(Gln) + 19 Gly-tRNA(Gly) + 21 Lys-tRNA(Lys) + 8 Phe-tRNA(Phe) + 9 Pro-tRNA(Pro) + 19 Ser-tRNA(Ser) + 15 Thr-tRNA(Thr) + 17 Asp-tRNA(Asp) + 15 s_0428 + 24 s_0748 => 1250 H+ + 625 ADP + 1250 phosphate + 625 GDP + 30 tRNA(Val), cytoplasmic + 14 tRNA(Ile), cytoplasmic + 26 tRNA(Leu), cytoplasmic + 3 tRNA(Trp), cytoplasmic + 22 tRNA(Met), cytoplasmic + tRNA(Cys), cytoplasmic + 10 tRNA(His), cytoplasmic + 7 tRNA(Tyr), cytoplasmic + 18 tRNA(Ala), cytoplasmic + 16 tRNA(Asn), cytoplasmic + 18 tRNA(Gln), cytoplasmic + 19 tRNA(Gly), cytoplasmic + 21 tRNA(Lys), cytoplasmic + 8 tRNA(Phe), cytoplasmic + 9 tRNA(Pro), cytoplasmic + 19 tRNA(Ser), cytoplasmic + 15 tRNA(Thr), cytoplasmic + 17 tRNA(Asp), cytoplasmic + 15 s_1583 + 24 s_1591 + KLMA 70440 peptide in the cytoplasm. r_KLMA_70440_peptide_translation, no gene assigned.
- 417 ATP + 834 H2O + 417 GTP + 10 Val-tRNA(Val) + 11 Ile-tRNA(Ile) + 16 Leu-tRNA(Leu) + 2 Met-tRNA(Met) + 2 His-tRNA(His) + 2 Tyr-tRNA(Tyr) + 13 Ala-tRNA(Ala) + 9 Asn-tRNA(Asn) + 10 Gln-tRNA(Gln) + 9 Gly-tRNA(Gly) + 39 Lys-tRNA(Lys) + 4 Phe-tRNA(Phe) + 4 Pro-tRNA(Pro) + 15 Ser-tRNA(Ser) + 12 Thr-tRNA(Thr) + 9 Asp-tRNA(Asp) + 20 s_0428 + 21 s_0748 => 834 H+ + 417 ADP + 834 phosphate + 417 GDP + 10 tRNA(Val), cytoplasmic + 11 tRNA(Ile), cytoplasmic + 16 tRNA(Leu), cytoplasmic + 2 tRNA(Met), cytoplasmic + 2 tRNA(His), cytoplasmic + 2 tRNA(Tyr), cytoplasmic + 13 tRNA(Ala), cytoplasmic + 9 tRNA(Asn), cytoplasmic + 10 tRNA(Gln), cytoplasmic + 9 tRNA(Gly), cytoplasmic + 39 tRNA(Lys), cytoplasmic + 4 tRNA(Phe), cytoplasmic + 4 tRNA(Pro), cytoplasmic + 15 tRNA(Ser), cytoplasmic + 12 tRNA(Thr), cytoplasmic + 9 tRNA(Asp), cytoplasmic + 20 s_1583 + 21 s_1591 + KLMA 70445 peptide in the cytoplasm. r_KLMA_70445_peptide_translation, no gene assigned.
- 1197 ATP + 2394 H2O + 1197 GTP + 35 Val-tRNA(Val) + 53 Ile-tRNA(Ile) + 56 Leu-tRNA(Leu) + 6 Trp-tRNA(Trp) + 13 Met-tRNA(Met) + 5 Cys-tRNA(Cys) + 9 His-tRNA(His) + 16 Tyr-tRNA(Tyr) + 32 Ala-tRNA(Ala) + 23 Asn-tRNA(Asn) + 24 Gln-tRNA(Gln) + 27 Gly-tRNA(Gly) + 55 Lys-tRNA(Lys) + 28 Phe-tRNA(Phe) + 26 Pro-tRNA(Pro) + 49 Ser-tRNA(Ser) + 35 Thr-tRNA(Thr) + 39 Asp-tRNA(Asp) + 31 s_0428 + 36 s_0748 => 2394 H+ + 1197 ADP + 2394 phosphate + 1197 GDP + 35 tRNA(Val), cytoplasmic + 53 tRNA(Ile), cytoplasmic + 56 tRNA(Leu), cytoplasmic + 6 tRNA(Trp), cytoplasmic + 13 tRNA(Met), cytoplasmic + 5 tRNA(Cys), cytoplasmic + 9 tRNA(His), cytoplasmic + 16 tRNA(Tyr), cytoplasmic + 32 tRNA(Ala), cytoplasmic + 23 tRNA(Asn), cytoplasmic + 24 tRNA(Gln), cytoplasmic + 27 tRNA(Gly), cytoplasmic + 55 tRNA(Lys), cytoplasmic + 28 tRNA(Phe), cytoplasmic + 26 tRNA(Pro), cytoplasmic + 49 tRNA(Ser), cytoplasmic + 35 tRNA(Thr), cytoplasmic + 39 tRNA(Asp), cytoplasmic + 31 s_1583 + 36 s_1591 + KLMA 70449 peptide in the cytoplasm. r_KLMA_70449_peptide_translation, no gene assigned.
- 1113 ATP + 2226 H2O + 1113 GTP + 19 Val-tRNA(Val) + 34 Ile-tRNA(Ile) + 49 Leu-tRNA(Leu) + 12 Trp-tRNA(Trp) + 15 Met-tRNA(Met) + 3 Cys-tRNA(Cys) + 13 His-tRNA(His) + 28 Tyr-tRNA(Tyr) + 32 Ala-tRNA(Ala) + 22 Asn-tRNA(Asn) + 15 Gln-tRNA(Gln) + 48 Gly-tRNA(Gly) + 41 Lys-tRNA(Lys) + 29 Phe-tRNA(Phe) + 35 Pro-tRNA(Pro) + 25 Ser-tRNA(Ser) + 36 Thr-tRNA(Thr) + 39 Asp-tRNA(Asp) + 19 s_0428 + 42 s_0748 => 2226 H+ + 1113 ADP + 2226 phosphate + 1113 GDP + 19 tRNA(Val), cytoplasmic + 34 tRNA(Ile), cytoplasmic + 49 tRNA(Leu), cytoplasmic + 12 tRNA(Trp), cytoplasmic + 15 tRNA(Met), cytoplasmic + 3 tRNA(Cys), cytoplasmic + 13 tRNA(His), cytoplasmic + 28 tRNA(Tyr), cytoplasmic + 32 tRNA(Ala), cytoplasmic + 22 tRNA(Asn), cytoplasmic + 15 tRNA(Gln), cytoplasmic + 48 tRNA(Gly), cytoplasmic + 41 tRNA(Lys), cytoplasmic + 29 tRNA(Phe), cytoplasmic + 35 tRNA(Pro), cytoplasmic + 25 tRNA(Ser), cytoplasmic + 36 tRNA(Thr), cytoplasmic + 39 tRNA(Asp), cytoplasmic + 19 s_1583 + 42 s_1591 + KLMA 80023 peptide in the cytoplasm. r_KLMA_80023_peptide_translation, no gene assigned.
- 567 ATP + 1134 H2O + 567 GTP + 20 Val-tRNA(Val) + 4 Ile-tRNA(Ile) + 16 Leu-tRNA(Leu) + 9 Met-tRNA(Met) + 4 Cys-tRNA(Cys) + 6 His-tRNA(His) + 8 Tyr-tRNA(Tyr) + 32 Ala-tRNA(Ala) + 17 Asn-tRNA(Asn) + 16 Gln-tRNA(Gln) + 14 Gly-tRNA(Gly) + 31 Lys-tRNA(Lys) + 5 Phe-tRNA(Phe) + 11 Pro-tRNA(Pro) + 22 Ser-tRNA(Ser) + 11 Thr-tRNA(Thr) + 11 Asp-tRNA(Asp) + 21 s_0428 + 25 s_0748 => 1134 H+ + 567 ADP + 1134 phosphate + 567 GDP + 20 tRNA(Val), cytoplasmic + 4 tRNA(Ile), cytoplasmic + 16 tRNA(Leu), cytoplasmic + 9 tRNA(Met), cytoplasmic + 4 tRNA(Cys), cytoplasmic + 6 tRNA(His), cytoplasmic + 8 tRNA(Tyr), cytoplasmic + 32 tRNA(Ala), cytoplasmic + 17 tRNA(Asn), cytoplasmic + 16 tRNA(Gln), cytoplasmic + 14 tRNA(Gly), cytoplasmic + 31 tRNA(Lys), cytoplasmic + 5 tRNA(Phe), cytoplasmic + 11 tRNA(Pro), cytoplasmic + 22 tRNA(Ser), cytoplasmic + 11 tRNA(Thr), cytoplasmic + 11 tRNA(Asp), cytoplasmic + 21 s_1583 + 25 s_1591 + KLMA 80030 peptide in the cytoplasm. r_KLMA_80030_peptide_translation, no gene assigned.
- 407 ATP + 814 H2O + 407 GTP + 8 Val-tRNA(Val) + 6 Ile-tRNA(Ile) + 13 Leu-tRNA(Leu) + Trp-tRNA(Trp) + 10 Met-tRNA(Met) + 4 Cys-tRNA(Cys) + 3 His-tRNA(His) + 4 Tyr-tRNA(Tyr) + 18 Ala-tRNA(Ala) + 9 Asn-tRNA(Asn) + 7 Gln-tRNA(Gln) + 5 Gly-tRNA(Gly) + 23 Lys-tRNA(Lys) + 10 Phe-tRNA(Phe) + 5 Pro-tRNA(Pro) + 10 Ser-tRNA(Ser) + 5 Thr-tRNA(Thr) + 9 Asp-tRNA(Asp) + 26 s_0428 + 27 s_0748 => 814 H+ + 407 ADP + 814 phosphate + 407 GDP + 8 tRNA(Val), cytoplasmic + 6 tRNA(Ile), cytoplasmic + 13 tRNA(Leu), cytoplasmic + tRNA(Trp), cytoplasmic + 10 tRNA(Met), cytoplasmic + 4 tRNA(Cys), cytoplasmic + 3 tRNA(His), cytoplasmic + 4 tRNA(Tyr), cytoplasmic + 18 tRNA(Ala), cytoplasmic + 9 tRNA(Asn), cytoplasmic + 7 tRNA(Gln), cytoplasmic + 5 tRNA(Gly), cytoplasmic + 23 tRNA(Lys), cytoplasmic + 10 tRNA(Phe), cytoplasmic + 5 tRNA(Pro), cytoplasmic + 10 tRNA(Ser), cytoplasmic + 5 tRNA(Thr), cytoplasmic + 9 tRNA(Asp), cytoplasmic + 26 s_1583 + 27 s_1591 + KLMA 80081 peptide in the cytoplasm. r_KLMA_80081_peptide_translation, no gene assigned.
- 385 ATP + 770 H2O + 385 GTP + 27 Val-tRNA(Val) + 18 Ile-tRNA(Ile) + 10 Leu-tRNA(Leu) + 2 Met-tRNA(Met) + Cys-tRNA(Cys) + 4 His-tRNA(His) + 6 Tyr-tRNA(Tyr) + 6 Ala-tRNA(Ala) + 12 Asn-tRNA(Asn) + 8 Gln-tRNA(Gln) + 12 Gly-tRNA(Gly) + 21 Lys-tRNA(Lys) + 6 Phe-tRNA(Phe) + 4 Pro-tRNA(Pro) + 9 Ser-tRNA(Ser) + 13 Thr-tRNA(Thr) + 10 Asp-tRNA(Asp) + 11 s_0428 + 12 s_0748 => 770 H+ + 385 ADP + 770 phosphate + 385 GDP + 27 tRNA(Val), cytoplasmic + 18 tRNA(Ile), cytoplasmic + 10 tRNA(Leu), cytoplasmic + 2 tRNA(Met), cytoplasmic + tRNA(Cys), cytoplasmic + 4 tRNA(His), cytoplasmic + 6 tRNA(Tyr), cytoplasmic + 6 tRNA(Ala), cytoplasmic + 12 tRNA(Asn), cytoplasmic + 8 tRNA(Gln), cytoplasmic + 12 tRNA(Gly), cytoplasmic + 21 tRNA(Lys), cytoplasmic + 6 tRNA(Phe), cytoplasmic + 4 tRNA(Pro), cytoplasmic + 9 tRNA(Ser), cytoplasmic + 13 tRNA(Thr), cytoplasmic + 10 tRNA(Asp), cytoplasmic + 11 s_1583 + 12 s_1591 + KLMA 80096 peptide in the cytoplasm. r_KLMA_80096_peptide_translation, no gene assigned.
- 1411 ATP + 2822 H2O + 1411 GTP + 40 Val-tRNA(Val) + 44 Ile-tRNA(Ile) + 56 Leu-tRNA(Leu) + 2 Trp-tRNA(Trp) + 12 Met-tRNA(Met) + 5 Cys-tRNA(Cys) + 14 His-tRNA(His) + 31 Tyr-tRNA(Tyr) + 23 Ala-tRNA(Ala) + 33 Asn-tRNA(Asn) + 34 Gln-tRNA(Gln) + 36 Gly-tRNA(Gly) + 69 Lys-tRNA(Lys) + 36 Phe-tRNA(Phe) + 27 Pro-tRNA(Pro) + 51 Ser-tRNA(Ser) + 32 Thr-tRNA(Thr) + 50 Asp-tRNA(Asp) + 39 s_0428 + 71 s_0748 => 2822 H+ + 1411 ADP + 2822 phosphate + 1411 GDP + 40 tRNA(Val), cytoplasmic + 44 tRNA(Ile), cytoplasmic + 56 tRNA(Leu), cytoplasmic + 2 tRNA(Trp), cytoplasmic + 12 tRNA(Met), cytoplasmic + 5 tRNA(Cys), cytoplasmic + 14 tRNA(His), cytoplasmic + 31 tRNA(Tyr), cytoplasmic + 23 tRNA(Ala), cytoplasmic + 33 tRNA(Asn), cytoplasmic + 34 tRNA(Gln), cytoplasmic + 36 tRNA(Gly), cytoplasmic + 69 tRNA(Lys), cytoplasmic + 36 tRNA(Phe), cytoplasmic + 27 tRNA(Pro), cytoplasmic + 51 tRNA(Ser), cytoplasmic + 32 tRNA(Thr), cytoplasmic + 50 tRNA(Asp), cytoplasmic + 39 s_1583 + 71 s_1591 + KLMA 80126 peptide in the cytoplasm. r_KLMA_80126_peptide_translation, no gene assigned.
- 1257 ATP + 2514 H2O + 1257 GTP + 35 Val-tRNA(Val) + 29 Ile-tRNA(Ile) + 51 Leu-tRNA(Leu) + Trp-tRNA(Trp) + 11 Met-tRNA(Met) + 7 Cys-tRNA(Cys) + 8 His-tRNA(His) + 14 Tyr-tRNA(Tyr) + 57 Ala-tRNA(Ala) + 23 Asn-tRNA(Asn) + 28 Gln-tRNA(Gln) + 31 Gly-tRNA(Gly) + 64 Lys-tRNA(Lys) + 26 Phe-tRNA(Phe) + 28 Pro-tRNA(Pro) + 34 Ser-tRNA(Ser) + 29 Thr-tRNA(Thr) + 51 Asp-tRNA(Asp) + 31 s_0428 + 70 s_0748 => 2514 H+ + 1257 ADP + 2514 phosphate + 1257 GDP + 35 tRNA(Val), cytoplasmic + 29 tRNA(Ile), cytoplasmic + 51 tRNA(Leu), cytoplasmic + tRNA(Trp), cytoplasmic + 11 tRNA(Met), cytoplasmic + 7 tRNA(Cys), cytoplasmic + 8 tRNA(His), cytoplasmic + 14 tRNA(Tyr), cytoplasmic + 57 tRNA(Ala), cytoplasmic + 23 tRNA(Asn), cytoplasmic + 28 tRNA(Gln), cytoplasmic + 31 tRNA(Gly), cytoplasmic + 64 tRNA(Lys), cytoplasmic + 26 tRNA(Phe), cytoplasmic + 28 tRNA(Pro), cytoplasmic + 34 tRNA(Ser), cytoplasmic + 29 tRNA(Thr), cytoplasmic + 51 tRNA(Asp), cytoplasmic + 31 s_1583 + 70 s_1591 + KLMA 80170 peptide in the cytoplasm. r_KLMA_80170_peptide_translation, no gene assigned.
- 581 ATP + 1162 H2O + 581 GTP + 11 Val-tRNA(Val) + 10 Ile-tRNA(Ile) + 18 Leu-tRNA(Leu) + 5 Trp-tRNA(Trp) + 8 Met-tRNA(Met) + Cys-tRNA(Cys) + 4 His-tRNA(His) + 2 Tyr-tRNA(Tyr) + 17 Ala-tRNA(Ala) + 11 Asn-tRNA(Asn) + 7 Gln-tRNA(Gln) + 18 Gly-tRNA(Gly) + 68 Lys-tRNA(Lys) + 6 Phe-tRNA(Phe) + 4 Pro-tRNA(Pro) + 23 Ser-tRNA(Ser) + 15 Thr-tRNA(Thr) + 28 Asp-tRNA(Asp) + 13 s_0428 + 21 s_0748 => 1162 H+ + 581 ADP + 1162 phosphate + 581 GDP + 11 tRNA(Val), cytoplasmic + 10 tRNA(Ile), cytoplasmic + 18 tRNA(Leu), cytoplasmic + 5 tRNA(Trp), cytoplasmic + 8 tRNA(Met), cytoplasmic + tRNA(Cys), cytoplasmic + 4 tRNA(His), cytoplasmic + 2 tRNA(Tyr), cytoplasmic + 17 tRNA(Ala), cytoplasmic + 11 tRNA(Asn), cytoplasmic + 7 tRNA(Gln), cytoplasmic + 18 tRNA(Gly), cytoplasmic + 68 tRNA(Lys), cytoplasmic + 6 tRNA(Phe), cytoplasmic + 4 tRNA(Pro), cytoplasmic + 23 tRNA(Ser), cytoplasmic + 15 tRNA(Thr), cytoplasmic + 28 tRNA(Asp), cytoplasmic + 13 s_1583 + 21 s_1591 + KLMA 80194 peptide in the cytoplasm. r_KLMA_80194_peptide_translation, no gene assigned.
- 379 ATP + 758 H2O + 379 GTP + 14 Val-tRNA(Val) + 15 Ile-tRNA(Ile) + 21 Leu-tRNA(Leu) + 2 Met-tRNA(Met) + 5 His-tRNA(His) + 3 Tyr-tRNA(Tyr) + 14 Ala-tRNA(Ala) + 6 Asn-tRNA(Asn) + 13 Gln-tRNA(Gln) + 6 Gly-tRNA(Gly) + 20 Lys-tRNA(Lys) + 8 Phe-tRNA(Phe) + 9 Pro-tRNA(Pro) + 11 Ser-tRNA(Ser) + 8 Thr-tRNA(Thr) + 8 Asp-tRNA(Asp) + 13 s_0428 + 13 s_0748 => 758 H+ + 379 ADP + 758 phosphate + 379 GDP + 14 tRNA(Val), cytoplasmic + 15 tRNA(Ile), cytoplasmic + 21 tRNA(Leu), cytoplasmic + 2 tRNA(Met), cytoplasmic + 5 tRNA(His), cytoplasmic + 3 tRNA(Tyr), cytoplasmic + 14 tRNA(Ala), cytoplasmic + 6 tRNA(Asn), cytoplasmic + 13 tRNA(Gln), cytoplasmic + 6 tRNA(Gly), cytoplasmic + 20 tRNA(Lys), cytoplasmic + 8 tRNA(Phe), cytoplasmic + 9 tRNA(Pro), cytoplasmic + 11 tRNA(Ser), cytoplasmic + 8 tRNA(Thr), cytoplasmic + 8 tRNA(Asp), cytoplasmic + 13 s_1583 + 13 s_1591 + KLMA 80222 peptide in the cytoplasm. r_KLMA_80222_peptide_translation, no gene assigned.
- 1317 ATP + 2634 H2O + 1317 GTP + 37 Val-tRNA(Val) + 43 Ile-tRNA(Ile) + 74 Leu-tRNA(Leu) + 4 Trp-tRNA(Trp) + 8 Met-tRNA(Met) + 3 Cys-tRNA(Cys) + 16 His-tRNA(His) + 19 Tyr-tRNA(Tyr) + 48 Ala-tRNA(Ala) + 26 Asn-tRNA(Asn) + 26 Gln-tRNA(Gln) + 29 Gly-tRNA(Gly) + 67 Lys-tRNA(Lys) + 22 Phe-tRNA(Phe) + 16 Pro-tRNA(Pro) + 54 Ser-tRNA(Ser) + 25 Thr-tRNA(Thr) + 40 Asp-tRNA(Asp) + 31 s_0428 + 70 s_0748 => 2634 H+ + 1317 ADP + 2634 phosphate + 1317 GDP + 37 tRNA(Val), cytoplasmic + 43 tRNA(Ile), cytoplasmic + 74 tRNA(Leu), cytoplasmic + 4 tRNA(Trp), cytoplasmic + 8 tRNA(Met), cytoplasmic + 3 tRNA(Cys), cytoplasmic + 16 tRNA(His), cytoplasmic + 19 tRNA(Tyr), cytoplasmic + 48 tRNA(Ala), cytoplasmic + 26 tRNA(Asn), cytoplasmic + 26 tRNA(Gln), cytoplasmic + 29 tRNA(Gly), cytoplasmic + 67 tRNA(Lys), cytoplasmic + 22 tRNA(Phe), cytoplasmic + 16 tRNA(Pro), cytoplasmic + 54 tRNA(Ser), cytoplasmic + 25 tRNA(Thr), cytoplasmic + 40 tRNA(Asp), cytoplasmic + 31 s_1583 + 70 s_1591 + KLMA 80272 peptide in the cytoplasm. r_KLMA_80272_peptide_translation, no gene assigned.
- 413 ATP + 826 H2O + 413 GTP + 15 Val-tRNA(Val) + 13 Ile-tRNA(Ile) + 21 Leu-tRNA(Leu) + Trp-tRNA(Trp) + 4 Met-tRNA(Met) + 4 Cys-tRNA(Cys) + 2 His-tRNA(His) + 8 Tyr-tRNA(Tyr) + 14 Ala-tRNA(Ala) + 7 Asn-tRNA(Asn) + 5 Gln-tRNA(Gln) + 19 Gly-tRNA(Gly) + 14 Lys-tRNA(Lys) + 12 Phe-tRNA(Phe) + 7 Pro-tRNA(Pro) + 16 Ser-tRNA(Ser) + 11 Thr-tRNA(Thr) + 14 Asp-tRNA(Asp) + 7 s_0428 + 12 s_0748 => 826 H+ + 413 ADP + 826 phosphate + 413 GDP + 15 tRNA(Val), cytoplasmic + 13 tRNA(Ile), cytoplasmic + 21 tRNA(Leu), cytoplasmic + tRNA(Trp), cytoplasmic + 4 tRNA(Met), cytoplasmic + 4 tRNA(Cys), cytoplasmic + 2 tRNA(His), cytoplasmic + 8 tRNA(Tyr), cytoplasmic + 14 tRNA(Ala), cytoplasmic + 7 tRNA(Asn), cytoplasmic + 5 tRNA(Gln), cytoplasmic + 19 tRNA(Gly), cytoplasmic + 14 tRNA(Lys), cytoplasmic + 12 tRNA(Phe), cytoplasmic + 7 tRNA(Pro), cytoplasmic + 16 tRNA(Ser), cytoplasmic + 11 tRNA(Thr), cytoplasmic + 14 tRNA(Asp), cytoplasmic + 7 s_1583 + 12 s_1591 + KLMA 80354 peptide in the cytoplasm. r_KLMA_80354_peptide_translation, no gene assigned.
- 427 ATP + 854 H2O + 427 GTP + 8 Val-tRNA(Val) + 10 Ile-tRNA(Ile) + 10 Leu-tRNA(Leu) + 3 Trp-tRNA(Trp) + 3 Met-tRNA(Met) + Cys-tRNA(Cys) + 5 His-tRNA(His) + 6 Tyr-tRNA(Tyr) + 27 Ala-tRNA(Ala) + 11 Asn-tRNA(Asn) + 7 Gln-tRNA(Gln) + 17 Gly-tRNA(Gly) + 23 Lys-tRNA(Lys) + 7 Phe-tRNA(Phe) + 3 Pro-tRNA(Pro) + 13 Ser-tRNA(Ser) + 18 Thr-tRNA(Thr) + 3 Asp-tRNA(Asp) + 23 s_0428 + 15 s_0748 => 854 H+ + 427 ADP + 854 phosphate + 427 GDP + 8 tRNA(Val), cytoplasmic + 10 tRNA(Ile), cytoplasmic + 10 tRNA(Leu), cytoplasmic + 3 tRNA(Trp), cytoplasmic + 3 tRNA(Met), cytoplasmic + tRNA(Cys), cytoplasmic + 5 tRNA(His), cytoplasmic + 6 tRNA(Tyr), cytoplasmic + 27 tRNA(Ala), cytoplasmic + 11 tRNA(Asn), cytoplasmic + 7 tRNA(Gln), cytoplasmic + 17 tRNA(Gly), cytoplasmic + 23 tRNA(Lys), cytoplasmic + 7 tRNA(Phe), cytoplasmic + 3 tRNA(Pro), cytoplasmic + 13 tRNA(Ser), cytoplasmic + 18 tRNA(Thr), cytoplasmic + 3 tRNA(Asp), cytoplasmic + 23 s_1583 + 15 s_1591 + KLMA 80365 peptide in the cytoplasm. r_KLMA_80365_peptide_translation, no gene assigned.
- 1279 ATP + 2558 H2O + 1279 GTP + 27 Val-tRNA(Val) + 29 Ile-tRNA(Ile) + 33 Leu-tRNA(Leu) + 2 Trp-tRNA(Trp) + 11 Met-tRNA(Met) + 3 Cys-tRNA(Cys) + 8 His-tRNA(His) + 17 Tyr-tRNA(Tyr) + 30 Ala-tRNA(Ala) + 23 Asn-tRNA(Asn) + 17 Gln-tRNA(Gln) + 17 Gly-tRNA(Gly) + 99 Lys-tRNA(Lys) + 25 Phe-tRNA(Phe) + 23 Pro-tRNA(Pro) + 61 Ser-tRNA(Ser) + 30 Thr-tRNA(Thr) + 74 Asp-tRNA(Asp) + 29 s_0428 + 81 s_0748 => 2558 H+ + 1279 ADP + 2558 phosphate + 1279 GDP + 27 tRNA(Val), cytoplasmic + 29 tRNA(Ile), cytoplasmic + 33 tRNA(Leu), cytoplasmic + 2 tRNA(Trp), cytoplasmic + 11 tRNA(Met), cytoplasmic + 3 tRNA(Cys), cytoplasmic + 8 tRNA(His), cytoplasmic + 17 tRNA(Tyr), cytoplasmic + 30 tRNA(Ala), cytoplasmic + 23 tRNA(Asn), cytoplasmic + 17 tRNA(Gln), cytoplasmic + 17 tRNA(Gly), cytoplasmic + 99 tRNA(Lys), cytoplasmic + 25 tRNA(Phe), cytoplasmic + 23 tRNA(Pro), cytoplasmic + 61 tRNA(Ser), cytoplasmic + 30 tRNA(Thr), cytoplasmic + 74 tRNA(Asp), cytoplasmic + 29 s_1583 + 81 s_1591 + KLMA 80399 peptide in the cytoplasm. r_KLMA_80399_peptide_translation, no gene assigned.
- 867 ATP + 1734 H2O + 867 GTP + 29 Val-tRNA(Val) + 23 Ile-tRNA(Ile) + 47 Leu-tRNA(Leu) + Trp-tRNA(Trp) + 14 Met-tRNA(Met) + Cys-tRNA(Cys) + 3 His-tRNA(His) + 6 Tyr-tRNA(Tyr) + 38 Ala-tRNA(Ala) + 21 Asn-tRNA(Asn) + 23 Gln-tRNA(Gln) + 24 Gly-tRNA(Gly) + 34 Lys-tRNA(Lys) + 15 Phe-tRNA(Phe) + 15 Pro-tRNA(Pro) + 26 Ser-tRNA(Ser) + 21 Thr-tRNA(Thr) + 37 Asp-tRNA(Asp) + 21 s_0428 + 34 s_0748 => 1734 H+ + 867 ADP + 1734 phosphate + 867 GDP + 29 tRNA(Val), cytoplasmic + 23 tRNA(Ile), cytoplasmic + 47 tRNA(Leu), cytoplasmic + tRNA(Trp), cytoplasmic + 14 tRNA(Met), cytoplasmic + tRNA(Cys), cytoplasmic + 3 tRNA(His), cytoplasmic + 6 tRNA(Tyr), cytoplasmic + 38 tRNA(Ala), cytoplasmic + 21 tRNA(Asn), cytoplasmic + 23 tRNA(Gln), cytoplasmic + 24 tRNA(Gly), cytoplasmic + 34 tRNA(Lys), cytoplasmic + 15 tRNA(Phe), cytoplasmic + 15 tRNA(Pro), cytoplasmic + 26 tRNA(Ser), cytoplasmic + 21 tRNA(Thr), cytoplasmic + 37 tRNA(Asp), cytoplasmic + 21 s_1583 + 34 s_1591 + KLMA 80401 peptide in the cytoplasm. r_KLMA_80401_peptide_translation, no gene assigned.